RNA polymerase - Methanococcus maripaludis C5
KEGG pathway mmq03020
Organism: Methanococcus maripaludis C5 (Prokaryotes > Archaea > Methanobacteriota > Methanococcus)
Genes are placed on KEGG's reference pathway by orthology. The organism may not use every step.
Class: Genetic Information Processing > Transcription

## Genes
- MmarC5_0216: DNA-directed RNA polymerase, subunit B' [K03044; EC 2.7.7.6]
- MmarC5_0217: DNA-directed RNA polymerase, subunit B' [K03045; EC 2.7.7.6]
- MmarC5_0215: DNA-directed RNA polymerase, subunit A' [K03041; EC 2.7.7.6]
- MmarC5_0214: DNA-directed RNA polymerase, subunit A' ' [K03042; EC 2.7.7.6]
- MmarC5_0271: DNA-directed RNA polymerase, subunit
- [EC:2.7.7.6]
- MmarC5_1412: DNA-directed RNA polymerase, subunit L [K03056; EC 2.7.7.6]
- MmarC5_1197: DNA-directed RNA polymerase, subunit E' [K03049; EC 2.7.7.6]
- MmarC5_1584: DNA-directed RNA polymerase, subunit F [K03051; EC 2.7.7.6]
- MmarC5_0218: DNA-directed RNA polymerase, subunit H [K03053; EC 2.7.7.6]
- MmarC5_0266: RNA polymerase Rpb6 [K03055; EC 2.7.7.6]
- MmarC5_0267: DNA-directed RNA polymerase, subunit N [K03058; EC 2.7.7.6]
- MmarC5_1425: DNA-directed RNA polymerase, subunit P [K03059; EC 2.7.7.6]
